Ubiquinone and other terpenoid-quinone biosynthesis - Mycobacterium tuberculosis EAI5/NITR206
KEGG pathway mtue00130
Organism: Mycobacterium tuberculosis EAI5/NITR206 (Prokaryotes > Bacteria > Actinomycetota > Mycobacterium)
Derived from the reference map by orthology, which does not show that the pathway is active here.
Class: Metabolism > Metabolism of cofactors and vitamins

Ubiquinone (UQ), also called coenzyme Q, and plastoquinone (PQ) are electron carriers in oxidative phosphorylation and photosynthesis, respectively. The quinoid nucleus of ubiquinone is derived from the shikimate pathway; 4-hydroxybenzoate is directly formed from chorismate in bacteria, while it can be formed from either chorismate or tyrosine in yeast. The following biosynthesis of terpenoid moiety involves reactions of prenylation, decarboxylation, and three hydroxylations alternating with three methylations. The order of these reactions are somewhat different between bacteria and yeast. Phylloquinone (vitamin K1), menaquinone (vitamin K2), and tocopherol (vitamin E) are fat-soluble vitamins. Phylloquinone is a compound present in all photosynthetic plants serving as a cofactor for photosystem I-mediated electron transport. Menaquinone is an obligatory component of the electron-transfer pathway in bacteria.

Menaquinone biosynthesis, chorismate (+ polyprenyl-PP) => menaquinol (module M00116, partly present)
(1) Chorismate <=> Isochorismate (R01717, EC 5.4.4.2). Catalysed by isochorismate synthase: J114_17215.
(2) Isochorismate => 2-Succinyl-5-enolpyruvyl-6-hydroxy-3-cyclohexene-1-carboxylate. Isochorismate + 2-Oxoglutarate <=> 2-Succinyl-5-enolpyruvyl-6-hydroxy-3-cyclohexene-1-carboxylate + CO2 (R08165, EC 2.2.1.9). Catalysed by 2-succinyl-5-enolpyruvyl-6-hydroxy-3-cyclohexene-1-carboxylate synthase: J114_02970.
(3) 2-Succinyl-5-enolpyruvyl-6-hydroxy-3-cyclohexene-1-carboxylate => (1R,6R)-6-Hydroxy-2-succinylcyclohexa-2,4-diene-1-carboxylate. Reaction R08166. No gene is listed for this step.
(4) (1R,6R)-6-Hydroxy-2-succinylcyclohexa-2,4-diene-1-carboxylate => 2-Succinylbenzoate. 2-Succinylbenzoate + H2O <=> (1R,6R)-6-Hydroxy-2-succinylcyclohexa-2,4-diene-1-carboxylate (R04031, EC 4.2.1.113). Catalysed by o-succinylbenzoate synthase: J114_02960.
(5) 2-Succinylbenzoate => 2-Succinylbenzoyl-CoA. ATP + 2-Succinylbenzoate + CoA <=> AMP + Diphosphate + 2-Succinylbenzoyl-CoA (R04030, EC 6.2.1.26). Catalysed by o-succinylbenzoate---CoA ligase: J114_02905.
(6) 2-Succinylbenzoyl-CoA <=> 1,4-Dihydroxy-2-naphthoyl-CoA. 2-Succinylbenzoyl-CoA <=> 1,4-Dihydroxy-2-naphthoyl-CoA + H2O (R07263, EC 4.1.3.36). Catalysed by naphthoate synthase: J114_02935.
(7) 1,4-Dihydroxy-2-naphthoyl-CoA => 1,4-Dihydroxy-2-naphthoate. 1,4-Dihydroxy-2-naphthoyl-CoA + H2O <=> 1,4-Dihydroxy-2-naphthoate + CoA (R07262, EC 3.1.2.28). Catalysed by 1,4-dihydroxy-2-naphthoyl-CoA hydrolase: J114_09850.
(8) 1,4-Dihydroxy-2-naphthoate + all-trans-Polyprenyl diphosphate => Demethylmenaquinol. all-trans-Polyprenyl diphosphate + 1,4-Dihydroxy-2-naphthoate <=> Demethylmenaquinol + Diphosphate + CO2 (R10757, EC 2.5.1.74). Catalysed by 1,4-dihydroxy-2-naphthoate polyprenyltransferase: J114_02860.
(9) Demethylmenaquinol => Menaquinol. Demethylmenaquinol + S-Adenosyl-L-methionine <=> Menaquinol + S-Adenosyl-L-homocysteine (R09736, EC 2.1.1.163). Catalysed by demethylmenaquinone methyltransferase / 2-methoxy-6-polyprenyl-1,4-benzoquinol methylase: ubiE (J114_02985).

Further reactions
- 2-Methoxy-6-all-trans-polyprenyl-1,4-benzoquinol => 5-Methoxy-2-methyl-3-(all-trans-polyprenyl)benzene-1,4-diol. S-Adenosyl-L-methionine + 2-Methoxy-6-all-trans-polyprenyl-1,4-benzoquinol <=> S-Adenosyl-L-homocysteine + 5-Methoxy-2-methyl-3-(all-trans-polyprenyl)benzene-1,4-diol (R09737, EC 2.1.1.201). Catalysed by demethylmenaquinone methyltransferase / 2-methoxy-6-polyprenyl-1,4-benzoquinol methylase: ubiE.
- Chorismate <=> 4-Hydroxybenzoate. 4-Hydroxybenzoate + Pyruvate <=> Chorismate (R01302, EC 4.1.3.40). Catalysed by chorismate lyase: J114_15750.
- 2-Polyprenyl-6-methoxy-1,4-benzoquinone + S-Adenosyl-L-methionine <=> 2-Polyprenyl-3-methyl-6-methoxy-1,4-benzoquinone + S-Adenosyl-L-homocysteine (R08774). Catalysed by demethylmenaquinone methyltransferase / 2-methoxy-6-polyprenyl-1,4-benzoquinol methylase: ubiE.

Compounds on the reference map, across all species
L-Tyrosine; 4-Hydroxybenzoate; p-Coumaroyl-CoA; Chorismate; Geranyl diphosphate; Geranylgeranyl diphosphate; Ubiquinol; trans-Cinnamate; Homogentisate; 4-Coumarate; Menaquinone; Isochorismate; 3-(4-Hydroxyphenyl)pyruvate; Phylloquinone; alpha-Tocopherol; gamma-Tocopherol; 2-Succinylbenzoate; 4-Hydroxybenzoyl-CoA; 2-Succinylbenzoyl-CoA; Phylloquinol; 1,4-Dihydroxy-2-naphthoate; (R)-3-(4-Hydroxyphenyl)lactate; 4-(beta-D-Glucosyloxy)benzoate; all-trans-Nonaprenyl diphosphate; Phytyl diphosphate; 2-Polyprenylphenol; (1R,6R)-6-Hydroxy-2-succinylcyclohexa-2,4-diene-1-carboxylate; Menaquinol; all-trans-Polyprenyl diphosphate; 4-Hydroxy-3-polyprenylbenzoate; Vitamin K1 epoxide; Spirodilactone; Geranylhydroquinone; 2-Phytyl-1,4-naphthoquinone; delta-Tocopherol; beta-Tocopherol; alpha-Tocotrienol; beta-Tocotrienol; gamma-Tocotrienol; delta-Tocotrienol; 1,4-Dihydroxy-2-naphthoyl-CoA; 2-Methyl-6-phytylquinol; 2,3-Dimethyl-5-phytylquinol; 2-Succinyl-5-enolpyruvyl-6-hydroxy-3-cyclohexene-1-carboxylate; Plastoquinol-9; Futalosine; Dehypoxanthine futalosine; Cyclic dehypoxanthine futalosine; 1,4-Dihydroxy-6-naphthoate; Shikonin; 2-Polyprenyl-6-hydroxyphenol; 2-Polyprenyl-6-methoxyphenol; 3,4-Dihydroxy-5-polyprenylbenzoate; 3-Methoxy-4-hydroxy-5-polyprenylbenzoate; 2-Methyl-6-solanyl-1,4-benzoquinol; Geranyl-hydroxybenzoate; 3''-Hydroxy-geranylhydroquinone; Deoxyshikonin; Dihydroechinofuran; Dihydroshikonofuran; Demethylmenaquinol; 2-Methoxy-6-all-trans-polyprenyl-1,4-benzoquinol; 5-Methoxy-2-methyl-3-(all-trans-polyprenyl)benzene-1,4-diol; 2,3-Epoxymenaquinone; 6-Geranylgeranyl-2-methylbenzene-1,4-diol; 6-Geranylgeranyl-2,3-dimethylbenzene-1,4-diol; 3-[(1-Carboxyvinyl)oxy]benzoate; 6-Amino-6-deoxyfutalosine; Demethylphylloquinol; 3-Demethylubiquinol; 2-Carboxy-1,4-naphthoquinone

Related pathways
- Oxidative phosphorylation; Phenylalanine, tyrosine and tryptophan biosynthesis; Terpenoid backbone biosynthesis
